Pathway: Metabolic pathways - Staphylococcus cohnii (part 2 of 2)
KEGG pathway scoh01100
Organism: Staphylococcus cohnii (Prokaryotes > Bacteria > Bacilli > Staphylococcus)
The steps and any description are KEGG's general ones. This genome's genes are matched to them by orthology.
Only part of this genome's gene assignments is listed here.

## Further reactions
* Orotate + 5-Phospho-alpha-D-ribose 1-diphosphate <=> Orotidine 5'-phosphate. Orotidine 5'-phosphate + Diphosphate <=> Orotate + 5-Phospho-alpha-D-ribose 1-diphosphate (R01870, EC 2.4.2.10). Catalysed by orotate phosphoribosyltransferase: BZ166_12325.
* L-Histidine <=> Urocanate. L-Histidine <=> Urocanate + Ammonia (R01168, EC 4.3.1.3). Catalysed by histidine ammonia-lyase: BZ166_04490.
* S-Adenosyl-L-homocysteine <=> S-Ribosyl-L-homocysteine. S-Adenosyl-L-homocysteine + H2O <=> S-Ribosyl-L-homocysteine + Adenine (R00194, EC 3.2.2.9). Catalysed by adenosylhomocysteine nucleosidase: BZ166_10385.
* Ammonia <=> L-Glutamine. ATP + L-Glutamate + Ammonia <=> ADP + Orthophosphate + L-Glutamine (R00253, EC 6.3.1.2). Catalysed by glutamine synthetase: BZ166_11745.
* Chorismate <=> Anthranilate. Chorismate + Ammonia <=> Anthranilate + Pyruvate + H2O (R00985, EC 4.1.3.27). Catalysed by anthranilate synthase component I: BZ166_11475.
* Chorismate <=> Anthranilate. Chorismate + L-Glutamine <=> Anthranilate + Pyruvate + L-Glutamate (R00986, EC 4.1.3.27). Catalysed by anthranilate synthase component I: BZ166_11475.
* 1-(2-Carboxyphenylamino)-1-deoxy-D-ribulose 5-phosphate <=> Indoleglycerol phosphate. 1-(2-Carboxyphenylamino)-1-deoxy-D-ribulose 5-phosphate <=> Indoleglycerol phosphate + CO2 + H2O (R03508, EC 4.1.1.48). Catalysed by indole-3-glycerol phosphate synthase: BZ166_11460.
* (2R)-3-Sulfolactate <=> 3-Sulfopyruvate. (2R)-3-Sulfolactate + NAD+ <=> 3-Sulfopyruvate + NADH + H+ (R07136, EC 1.1.1.37). Catalysed by malate dehydrogenase: BZ166_02095.
* Ascorbate <=> L-Ascorbate 6-phosphate. Protein N(pi)-phospho-L-histidine + Ascorbate <=> Protein histidine + L-Ascorbate 6-phosphate (R07671, EC 2.7.1.194). Catalysed by ascorbate PTS system EIIC component: BZ166_05840.
* L-Ribulose 5-phosphate <=> D-Xylulose 5-phosphate (R05850, EC 5.1.3.4). Catalysed by L-ribulose-5-phosphate 4-epimerase: araD (BZ166_04805).
* Molybdopterin <=> Adenylated molybdopterin. ATP + Molybdopterin <=> Diphosphate + Adenylated molybdopterin (R09726, EC 2.7.7.75). Catalysed by molybdopterin adenylyltransferase: BZ166_07620.
* L-Serine <=> Pyruvate. L-Serine <=> Pyruvate + Ammonia (R00220, EC 4.3.1.17). Catalysed by L-serine dehydratase: BZ166_03750, BZ166_03755.
* 3-Aminopropanal <=> beta-Alanine. 3-Aminopropanal + NAD+ + H2O <=> beta-Alanine + NADH + H+ (R00904, EC 1.2.1.3). Catalysed by aldehyde dehydrogenase (NAD+): BZ166_02825, BZ166_05475.
* UTP <=> CTP. ATP + UTP + Ammonia <=> ADP + Orthophosphate + CTP (R00571, EC 6.3.4.2). Catalysed by CTP synthase: BZ166_08270.
* UTP <=> CTP. ATP + UTP + L-Glutamine + H2O <=> ADP + Orthophosphate + CTP + L-Glutamate (R00573, EC 6.3.4.2). Catalysed by CTP synthase: BZ166_08270.
* Agmatine <=> Putrescine. Agmatine + H2O <=> Putrescine + Urea (R01157, EC 3.5.3.11). Catalysed by agmatinase: BZ166_02795.
* N4-Acetylaminobutanal <=> 4-Acetamidobutanoate. N4-Acetylaminobutanal + NAD+ + H2O <=> 4-Acetamidobutanoate + NADH + H+ (R05050, EC 1.2.1.3). Catalysed by aldehyde dehydrogenase (NAD+): BZ166_02825, BZ166_05475.
* 2,5-Dioxopentanoate <=> 2-Oxoglutarate. 2,5-Dioxopentanoate + NADP+ + H2O <=> 2-Oxoglutarate + NADPH + H+ (R00264, EC 1.2.1.3). Catalysed by aldehyde dehydrogenase (NAD+): BZ166_02825, BZ166_05475.
* Chorismate <=> Prephenate (R01715, EC 5.4.99.5). Catalysed by 3-deoxy-7-phosphoheptulonate synthase / chorismate mutase: BZ166_09710.
* Dihydrolipoylprotein <=> Enzyme N6-(dihydrolipoyl)lysine. Dihydrolipoylprotein + Lipoyl-carrier protein E2 <=> Glycine cleavage system H + Enzyme N6-(dihydrolipoyl)lysine (R12432, EC 2.3.1.204). Catalysed by lipoyl-[GcvH]:protein N-lipoyltransferase: BZ166_02590.
* 2-Oxoadipate <=> Glutaryl-CoA. 2-Oxoadipate + CoA + NAD+ <=> Glutaryl-CoA + CO2 + NADH + H+ (R01933, EC 1.2.1.-). Catalysed by dihydrolipoyl dehydrogenase: BZ166_00400.
* 3-Oxostearoyl-[acp] <=> (3R)-3-Hydroxyoctadecanoyl-[acyl-carrier protein]. 3-Oxostearoyl-[acp] + NADPH + H+ <=> (3R)-3-Hydroxyoctadecanoyl-[acyl-carrier protein] + NADP+ (R07763, EC 1.1.1.100). Catalysed by 3-oxoacyl-[acyl-carrier protein] reductase: BZ166_12170.
* Octanoic acid <=> [Lipoyl-carrier protein E2]-N6-octanoyl-L-lysine. ATP + Octanoic acid + Lipoyl-carrier protein E2 <=> [Lipoyl-carrier protein E2]-N6-octanoyl-L-lysine + AMP + Diphosphate (R12429, EC 6.3.1.20). Catalysed by lipoate---protein ligase: BZ166_00710, BZ166_05505.
* Propanoyl-CoA <=> Propanoyl phosphate. Propanoyl-CoA + Orthophosphate <=> Propanoyl phosphate + CoA (R00921, EC 2.3.1.8). Catalysed by phosphate acetyltransferase: BZ166_02595.
* L-Glutamate <=> D-Glutamate (R00260, EC 5.1.1.3). Catalysed by glutamate racemase: BZ166_00160.
* 2-Oxoglutarate <=> L-Glutamate. 2 L-Glutamate + NADP+ <=> L-Glutamine + 2-Oxoglutarate + NADPH + H+ (R00114, EC 1.4.1.13). Catalysed by glutamate synthase (NADPH) large chain: BZ166_03460.
* 2-Oxoglutarate <=> L-Glutamate. L-Glutamate + NAD+ + H2O <=> 2-Oxoglutarate + Ammonia + NADH + H+ (R00243, EC 1.4.1.2). Catalysed by glutamate dehydrogenase: BZ166_02790.
* Glycolaldehyde <=> Glycolate. Glycolaldehyde + NAD+ + H2O <=> Glycolate + NADH + H+ (R01333, EC 1.2.1.21). Catalysed by lactaldehyde dehydrogenase / glycolaldehyde dehydrogenase: BZ166_06490.
* Pyridoxine <=> Pyridoxine phosphate. ATP + Pyridoxine <=> ADP + Pyridoxine phosphate (R01909, EC 2.7.1.35). Catalysed by pyridoxine kinase: BZ166_02635.
* Acetate <=> Acetyl adenylate. ATP + Acetate <=> Diphosphate + Acetyl adenylate (R00316, EC 6.2.1.1). Catalysed by acetyl-CoA synthetase: BZ166_04075, BZ166_09730.
* Acetyl adenylate <=> Acetyl-CoA. Acetyl adenylate + CoA <=> AMP + Acetyl-CoA (R00236, EC 6.2.1.1). Catalysed by acetyl-CoA synthetase: BZ166_04075, BZ166_09730.
* Acetaldehyde <=> Acetate. Acetaldehyde + NAD+ + H2O <=> Acetate + NADH + H+ (R00710, EC 1.2.1.3). Catalysed by aldehyde dehydrogenase (NAD+): BZ166_02825, BZ166_05475.
* Methylglyoxal <=> Pyruvate. Methylglyoxal + NAD+ + H2O <=> Pyruvate + NADH + H+ (R00203, EC 1.2.1.22). Catalysed by lactaldehyde dehydrogenase / glycolaldehyde dehydrogenase: BZ166_06490.
* Acetyl phosphate <=> Acetate. Acetyl phosphate + H2O <=> Acetate + Orthophosphate (R00317, EC 3.6.1.7). Catalysed by acylphosphatase: BZ166_11310.
* Pyruvate <=> Acetyl-CoA. Pyruvate + CoA + NAD+ <=> Acetyl-CoA + CO2 + NADH + H+ (R00209, EC 1.2.1.104). Catalysed by pyruvate dehydrogenase E1 component subunit alpha: BZ166_00415; dihydrolipoyl dehydrogenase: BZ166_00400.
* Pyruvate <=> Acetyl-CoA. Acetyl-CoA + Formate <=> CoA + Pyruvate (R00212, EC 2.3.1.54). Catalysed by formate C-acetyltransferase: BZ166_09320.
* Pyruvate <=> (S)-Lactate. (S)-Lactate + NAD+ <=> Pyruvate + NADH + H+ (R00703, EC 1.1.1.27). Catalysed by L-lactate dehydrogenase: BZ166_05870.
* D-Alanine <=> D-Alanyl-D-alanine. ATP + 2 D-Alanine <=> ADP + Orthophosphate + D-Alanyl-D-alanine (R01150, EC 6.3.2.4). Catalysed by D-alanine-D-alanine ligase: BZ166_08480.
* D-Alanine <=> O-D-Alanyl-poly(ribitol phosphate). ATP + D-Alanine + Poly(ribitol phosphate) <=> AMP + Diphosphate + O-D-Alanyl-poly(ribitol phosphate) (R02718, EC 6.1.1.13). Catalysed by D-alanine--poly(phosphoribitol) ligase subunit 2: BZ166_01145.
* D-Cysteine <=> Pyruvate. D-Cysteine + H2O <=> Hydrogen sulfide + Ammonia + Pyruvate (R01874, EC 4.4.1.15). Catalysed by D-cysteine desulfhydrase: BZ166_06305.
* Glyoxylate <=> Glycolate. Glycolate + NAD+ <=> Glyoxylate + NADH + H+ (R00717, EC 1.1.1.26). Catalysed by glyoxylate reductase: BZ166_01165.
* 2-Oxoglutarate <=> Succinyl-CoA. 2-Oxoglutarate + CoA + NAD+ <=> Succinyl-CoA + CO2 + NADH + H+ (R08549, EC 1.2.1.105). Catalysed by dihydrolipoyl dehydrogenase: BZ166_00400.
* (S)-Methylmalonate semialdehyde <=> Methylmalonate. (S)-Methylmalonate semialdehyde + NAD+ + H2O <=> Methylmalonate + NADH + H+ (R03869, EC 1.2.1.3). Catalysed by aldehyde dehydrogenase (NAD+): BZ166_02825, BZ166_05475.
* Guanine <=> GMP. GMP + Diphosphate <=> Guanine + 5-Phospho-alpha-D-ribose 1-diphosphate (R01229, EC 2.4.2.22, 2.4.2.8). Catalysed by hypoxanthine phosphoribosyltransferase: BZ166_03245; xanthine phosphoribosyltransferase: BZ166_03720.
* Xanthine <=> Xanthosine 5'-phosphate. Xanthosine 5'-phosphate + Diphosphate <=> Xanthine + 5-Phospho-alpha-D-ribose 1-diphosphate (R02142, EC 2.4.2.22, 2.4.2.8). Catalysed by hypoxanthine phosphoribosyltransferase: BZ166_03245; xanthine phosphoribosyltransferase: BZ166_03720.
* Tetrahydrofolate <=> 10-Formyltetrahydrofolate. 10-Formyltetrahydrofolate + H2O <=> Formate + Tetrahydrofolate (R00944, EC 3.5.1.10). Catalysed by formyltetrahydrofolate deformylase: BZ166_09325.
* Folinic acid <=> 5,10-Methenyltetrahydrofolate. ATP + Folinic acid + H+ <=> ADP + Orthophosphate + 5,10-Methenyltetrahydrofolate (R02301, EC 6.3.3.2). Catalysed by 5-formyltetrahydrofolate cyclo-ligase: BZ166_10625.
* Tetrahydrofolate <=> 5,10-Methenyltetrahydrofolate. 5'-Phosphoribosylglycinamide + 5,10-Methenyltetrahydrofolate + H2O <=> 5'-Phosphoribosyl-N-formylglycinamide + Tetrahydrofolate (R04326, EC 2.1.2.2). Catalysed by phosphoribosylglycinamide formyltransferase 1: BZ166_00515.
* Adenosine <=> Adenine. Adenosine + Orthophosphate <=> Adenine + alpha-D-Ribose 1-phosphate (R01561, EC 2.4.2.1). Catalysed by purine-nucleoside/S-methyl-5'-thioadenosine phosphorylase / adenosine deaminase: BZ166_00065.
* IMP <=> Hypoxanthine. IMP + Diphosphate <=> Hypoxanthine + 5-Phospho-alpha-D-ribose 1-diphosphate (R01132, EC 2.4.2.8). Catalysed by hypoxanthine phosphoribosyltransferase: BZ166_03245.
* 2-Oxobutanoate <=> Propanoyl-CoA. 2-Oxobutanoate + CoA <=> Propanoyl-CoA + Formate (R06987, EC 2.3.1.54). Catalysed by formate C-acetyltransferase: BZ166_09320.
* D-Fructose 1-phosphate <=> Glycerone phosphate. D-Fructose 1-phosphate <=> Glycerone phosphate + D-Glyceraldehyde (R02568, EC 4.1.2.13). Catalysed by fructose-bisphosphate aldolase, class I: BZ166_05625; fructose-bisphosphate aldolase, class II: BZ166_08280.
* alpha-D-Glucose <=> beta-D-Glucose (R01602, EC 5.1.3.3). Catalysed by aldose 1-epimerase: BZ166_07270.
* Cytidine <=> Uridine. Cytidine + H2O <=> Uridine + Ammonia (R01878, EC 3.5.4.5). Catalysed by cytidine deaminase: BZ166_10535.
* Cytidine <=> Cytosine. Cytidine + Orthophosphate <=> Cytosine + alpha-D-Ribose 1-phosphate (R02296, EC 2.4.2.2). Catalysed by pyrimidine-nucleoside phosphorylase: deoA.
* L-Serine <=> Dehydroalanine. L-Serine <=> Dehydroalanine + H2O (R00590, EC 4.3.1.17). Catalysed by L-serine dehydratase: BZ166_03750, BZ166_03755.
* L-Serine <=> 5,10-Methylenetetrahydromethanopterin. L-Serine + 5,6,7,8-Tetrahydromethanopterin <=> 5,10-Methylenetetrahydromethanopterin + Glycine + H2O (R09099, EC 2.1.2.1). Catalysed by glycine hydroxymethyltransferase: BZ166_08340.
* alpha-D-Ribose 1-phosphate <=> D-Ribose 5-phosphate (R01057, EC 5.4.2.7). Catalysed by phosphopentomutase: BZ166_08220.
* UMP <=> Uracil. UMP + Diphosphate <=> Uracil + 5-Phospho-alpha-D-ribose 1-diphosphate (R00966, EC 2.4.2.9). Catalysed by uracil phosphoribosyltransferase: BZ166_08345; pyrimidine operon attenuation protein / uracil phosphoribosyltransferase: BZ166_00015.
* Sucrose <=> D-Glucose + D-Fructose. Sucrose + H2O <=> D-Fructose + D-Glucose (R00801, EC 3.2.1.26). Catalysed by beta-fructofuranosidase: BZ166_08680.
* D-Glucuronolactone <=> D-Glucarate. D-Glucuronolactone + NAD+ + 2 H2O <=> D-Glucarate + NADH + H+ (R02957, EC 1.2.1.3). Catalysed by aldehyde dehydrogenase (NAD+): BZ166_02825, BZ166_05475.
* L-Arabinose <=> L-Ribulose (R01761, EC 5.3.1.4). Catalysed by L-arabinose isomerase: BZ166_04800.
* Indole-3-acetaldehyde <=> Indole-3-acetate. Indole-3-acetaldehyde + NAD+ + H2O <=> Indole-3-acetate + NADH + H+ (R02678, EC 1.2.1.3). Catalysed by aldehyde dehydrogenase (NAD+): BZ166_02825, BZ166_05475.
* 3-Hydroxyanthranilate <=> Cinnavalininate. 2 3-Hydroxyanthranilate + 4 Oxygen <=> Cinnavalininate + 2 Superoxide + 2 Hydrogen peroxide + 2 H+ (R02670, EC 1.11.1.6). Catalysed by catalase: BZ166_11670.
* L-Alanine <=> D-Alanine (R00401, EC 5.1.1.1). Catalysed by alanine racemase: BZ166_11330.
* Pyridoxamine phosphate <=> Pyridoxamine. ATP + Pyridoxamine <=> ADP + Pyridoxamine phosphate (R02493, EC 2.7.1.35). Catalysed by pyridoxine kinase: BZ166_02635.
* D-Gluconic acid <=> 6-Phospho-D-gluconate. ATP + D-Gluconic acid <=> ADP + 6-Phospho-D-gluconate (R01737, EC 2.7.1.12). Catalysed by gluconokinase: BZ166_06585.
* Thiamine <=> 5-(2-Hydroxyethyl)-4-methylthiazole + 4-Amino-5-hydroxymethyl-2-methylpyrimidine. Thiamine + H2O <=> 4-Amino-5-hydroxymethyl-2-methylpyrimidine + 5-(2-Hydroxyethyl)-4-methylthiazole + H+ (R02133, EC 3.5.99.2). Catalysed by thiaminase (transcriptional activator TenA): BZ166_08430.
* 4-Amino-5-aminomethyl-2-methylpyrimidine <=> 4-Amino-5-hydroxymethyl-2-methylpyrimidine. 4-Amino-5-aminomethyl-2-methylpyrimidine + H2O <=> 4-Amino-5-hydroxymethyl-2-methylpyrimidine + Ammonia (R09993, EC 3.5.99.2). Catalysed by thiaminase (transcriptional activator TenA): BZ166_08430.
* Thymine <=> Thymidine. Thymidine + Orthophosphate <=> Thymine + 2-Deoxy-D-ribose 1-phosphate (R01570, EC 2.4.2.2). Catalysed by pyrimidine-nucleoside phosphorylase: deoA.
* (S)-Ureidoglycine <=> (S)-Ureidoglycolate. (S)-Ureidoglycine + H2O <=> (S)-Ureidoglycolate + Ammonia (R05554, EC 3.5.3.26). Catalysed by (S)-ureidoglycine aminohydrolase: BZ166_03590.
* Urea <=> HCO3-. Urea + 2 H2O <=> HCO3- + 2 Ammonia (R13420, EC 3.5.1.5). Catalysed by urease subunit beta: BZ166_05975.
* Propanoate <=> Propanoyl-CoA. ATP + Propanoate + CoA <=> AMP + Diphosphate + Propanoyl-CoA (R00925, EC 6.2.1.1). Catalysed by acetyl-CoA synthetase: BZ166_04075, BZ166_09730.
* Propanoate <=> Propanoyl phosphate. ATP + Propanoate <=> ADP + Propanoyl phosphate (R01353, EC 2.7.2.1). Catalysed by acetate kinase: BZ166_09845.
* D-Tagatose 6-phosphate <=> D-Tagatose 1,6-bisphosphate. D-Tagatose 6-phosphate + ATP <=> D-Tagatose 1,6-bisphosphate + ADP (R03236, EC 2.7.1.11). Catalysed by 6-phosphofructokinase 1: BZ166_09915.
* D-Tagatose 6-phosphate <=> D-Tagatose 1,6-bisphosphate. CTP + D-Tagatose 6-phosphate <=> CDP + D-Tagatose 1,6-bisphosphate (R03237, EC 2.7.1.11). Catalysed by 6-phosphofructokinase 1: BZ166_09915.
* D-Tagatose 6-phosphate <=> D-Tagatose 1,6-bisphosphate. UTP + D-Tagatose 6-phosphate <=> UDP + D-Tagatose 1,6-bisphosphate (R03238, EC 2.7.1.11). Catalysed by 6-phosphofructokinase 1: BZ166_09915.
* D-Tagatose 6-phosphate <=> D-Tagatose 1,6-bisphosphate. ITP + D-Tagatose 6-phosphate <=> IDP + D-Tagatose 1,6-bisphosphate (R03239, EC 2.7.1.11). Catalysed by 6-phosphofructokinase 1: BZ166_09915.
* 4-Aminobutyraldehyde <=> 4-Aminobutanoate. 4-Aminobutyraldehyde + NADP+ + H2O <=> 4-Aminobutanoate + NADPH + H+ (R01986, EC 1.2.1.3). Catalysed by aldehyde dehydrogenase (NAD+): BZ166_02825, BZ166_05475.
* 4-Aminobutyraldehyde <=> 4-Aminobutanoate. 4-Aminobutyraldehyde + NAD+ + H2O <=> 4-Aminobutanoate + NADH + H+ (R02549, EC 1.2.1.3). Catalysed by aldehyde dehydrogenase (NAD+): BZ166_02825, BZ166_05475.
* 3'-Phosphoadenylyl sulfate <=> Adenylyl sulfate. 3'-Phosphoadenylyl sulfate + H2O <=> Adenylyl sulfate + Orthophosphate (R00508, EC 3.1.3.7). Catalysed by bifunctional oligoribonuclease and PAP phosphatase NrnA: BZ166_09890.
* D-Galactose <=> D-Tagatose (R13545, EC 5.3.1.4). Catalysed by L-arabinose isomerase: BZ166_04800.
* Raffinose <=> Melibiose. Raffinose + H2O <=> Melibiose + D-Fructose (R02410, EC 3.2.1.26). Catalysed by beta-fructofuranosidase: BZ166_08680.
* Stachyose <=> D-Gal alpha 1->6D-Gal alpha 1->6D-Glucose. Stachyose + H2O <=> D-Gal alpha 1->6D-Gal alpha 1->6D-Glucose + D-Fructose (R03635, EC 3.2.1.26). Catalysed by beta-fructofuranosidase: BZ166_08680.
* sn-Glycerol 3-phosphate <=> Glycerone phosphate. sn-Glycerol 3-phosphate + NAD+ <=> Glycerone phosphate + NADH + H+ (R00842, EC 1.1.1.94). Catalysed by glycerol-3-phosphate dehydrogenase (NAD(P)+): BZ166_10960.
* sn-Glycerol 3-phosphate <=> Glycerone phosphate. sn-Glycerol 3-phosphate + NADP+ <=> Glycerone phosphate + NADPH + H+ (R00844, EC 1.1.1.94). Catalysed by glycerol-3-phosphate dehydrogenase (NAD(P)+): BZ166_10960.
* N-Acetyl-D-glucosamine 6-phosphate <=> N-Acetyl-D-mannosamine 6-phosphate (R02087, EC 5.1.3.9). Catalysed by N-acylglucosamine-6-phosphate 2-epimerase: BZ166_06425.
* D-Glucose 6-phosphate <=> D-Fructose 6-phosphate (R00771, EC 5.3.1.9). Catalysed by glucose-6-phosphate isomerase: BZ166_00985.
* Glutathione disulfide <=> Glutathione. Hydrogen peroxide + 2 Glutathione <=> Glutathione disulfide + 2 H2O (R00274, EC 1.11.1.9). Catalysed by glutathione peroxidase: BZ166_11765.
* 4-Hydroxy-2-oxoglutarate <=> Glyoxylate. 4-Hydroxy-2-oxoglutarate <=> Pyruvate + Glyoxylate (R00470, EC 4.1.3.42). Catalysed by 2-dehydro-3-deoxyphosphogluconate aldolase / (4S)-4-hydroxy-2-oxoglutarate aldolase: BZ166_06625.
* (R)-S-Lactoylglutathione <=> (R)-Lactate. (R)-S-Lactoylglutathione + H2O <=> Glutathione + (R)-Lactate (R01736, EC 3.1.2.6). Catalysed by hydroxyacylglutathione hydrolase: BZ166_10650.
* O-Acetyl-L-homoserine <=> L-Homoserine. Acetyl-CoA + L-Homoserine <=> CoA + O-Acetyl-L-homoserine (R01776, EC 2.3.1.31). Catalysed by homoserine O-acetyltransferase/O-succinyltransferase: BZ166_04510.
* Imidazole-4-acetaldehyde <=> Imidazole-4-acetate. Imidazole-4-acetaldehyde + NAD+ + H2O <=> Imidazole-4-acetate + NADH + H+ (R04065, EC 1.2.1.3). Catalysed by aldehyde dehydrogenase (NAD+): BZ166_02825, BZ166_05475.
* (S)-Lactaldehyde <=> (S)-Lactate. (S)-Lactaldehyde + NAD+ + H2O <=> (S)-Lactate + NADH + H+ (R01446, EC 1.2.1.22). Catalysed by lactaldehyde dehydrogenase / glycolaldehyde dehydrogenase: BZ166_06490.
* Deoxycytidine <=> Deoxyuridine. Deoxycytidine + H2O <=> Deoxyuridine + Ammonia (R02485, EC 3.5.4.5). Catalysed by cytidine deaminase: BZ166_10535.
* Deoxyuridine <=> Uracil. Deoxyuridine + Orthophosphate <=> Uracil + 2-Deoxy-D-ribose 1-phosphate (R02484, EC 2.4.2.2). Catalysed by pyrimidine-nucleoside phosphorylase: deoA.
* (R)-S-Lactoylglutathione <=> Methylglyoxal. (R)-S-Lactoylglutathione <=> Glutathione + Methylglyoxal (R02530, EC 4.4.1.5). Catalysed by lactoylglutathione lyase: BZ166_01405.
* beta-D-Fructose 6-phosphate <=> alpha-D-Glucose 6-phosphate. alpha-D-Glucose 6-phosphate <=> beta-D-Fructose 6-phosphate (R02740, EC 5.3.1.9). Catalysed by glucose-6-phosphate isomerase: BZ166_00985.
* 2-Deoxy-D-ribose 1-phosphate <=> 2-Deoxy-D-ribose 5-phosphate (R02749, EC 5.4.2.7). Catalysed by phosphopentomutase: BZ166_08220.
* 3-Oxoacyl-[acyl-carrier protein] <=> (3R)-3-Hydroxyacyl-[acyl-carrier protein]. (3R)-3-Hydroxyacyl-[acyl-carrier protein] + NADP+ <=> 3-Oxoacyl-[acyl-carrier protein] + NADPH + H+ (R02767, EC 1.1.1.100). Catalysed by 3-oxoacyl-[acyl-carrier protein] reductase: BZ166_12170.
* UDP-N-acetylmuramoyl-L-alanine <=> UDP-N-acetylmuramoyl-L-alanyl-D-glutamate. ATP + UDP-N-acetylmuramoyl-L-alanine + D-Glutamate <=> ADP + Orthophosphate + UDP-N-acetylmuramoyl-L-alanyl-D-glutamate (R02783, EC 6.3.2.9). Catalysed by UDP-N-acetylmuramoylalanine--D-glutamate ligase: BZ166_00085.
* Undecaprenyl-diphospho-N-acetylmuramoyl-(N-acetylglucosamine)-L-alanyl-gamma-D-glutamyl-L-lysyl-D-alanyl-D-alanine <=> Undecaprenyl-diphospho-N-acetylmuramoyl-(N-acetylglucosamine)-L-alanyl-D-isoglutaminyl-L-lysyl-D-alanyl-D-alanine. ATP + Undecaprenyl-diphospho-N-acetylmuramoyl-(N-acetylglucosamine)-L-alanyl-gamma-D-glutamyl-L-lysyl-D-alanyl-D-alanine + Ammonia <=> ADP + Orthophosphate + Undecaprenyl-diphospho-N-acetylmuramoyl-(N-acetylglucosamine)-L-alanyl-D-isoglutaminyl-L-lysyl-D-alanyl-D-alanine (R05030, EC 6.3.5.13). Catalysed by lipid II isoglutaminyl synthase (glutamine-hydrolysing): BZ166_08950.
* 3-Mercaptolactate <=> Mercaptopyruvate. 3-Mercaptolactate + NAD+ <=> Mercaptopyruvate + NADH + H+ (R03104, EC 1.1.1.27). Catalysed by L-lactate dehydrogenase: BZ166_05870.
* 4-Trimethylammoniobutanal <=> 4-Trimethylammoniobutanoate. 4-Trimethylammoniobutanal + NAD+ + H2O <=> 4-Trimethylammoniobutanoate + NADH + H+ (R03283, EC 1.2.1.3). Catalysed by aldehyde dehydrogenase (NAD+): BZ166_02825, BZ166_05475.
* D-Allose 6-phosphate <=> D-Allulose 6-phosphate (R09030, EC 5.3.1.6). Catalysed by ribose 5-phosphate isomerase B: BZ166_07070.
* L-Selenocysteine <=> L-Alanine + Hydrogen selenide. L-Selenocysteine + Reduced acceptor <=> Hydrogen selenide + L-Alanine + Acceptor (R03599, EC 4.4.1.16). Catalysed by cysteine desulfurase / selenocysteine lyase: BZ166_01230.
* Glutaminyl-tRNA <=> L-Glutamyl-tRNA(Gln). Glutaminyl-tRNA + L-Glutamate + Orthophosphate + ADP <=> L-Glutamyl-tRNA(Gln) + L-Glutamine + ATP + H2O (R03905, EC 6.3.5.7). Catalysed by aspartyl-tRNA(Asn)/glutamyl-tRNA(Gln) amidotransferase subunit A: gatA (BZ166_08910); aspartyl-tRNA(Asn)/glutamyl-tRNA(Gln) amidotransferase subunit C: BZ166_08905.
* 5-Hydroxyindoleacetaldehyde <=> 5-Hydroxyindoleacetate. 5-Hydroxyindoleacetaldehyde + NAD+ + H2O <=> 5-Hydroxyindoleacetate + H+ + NADH (R04903, EC 1.2.1.3). Catalysed by aldehyde dehydrogenase (NAD+): BZ166_02825, BZ166_05475.
* trans-3-Chloroacrylic acid <=> trans-3-Chloroallyl aldehyde. trans-3-Chloroallyl aldehyde + H2O <=> trans-3-Chloroacrylic acid + 2 H+ (R05237, EC 1.2.1.3). Catalysed by aldehyde dehydrogenase (NAD+): BZ166_02825, BZ166_05475.
* cis-3-Chloroacrylic acid <=> cis-3-Chloroallyl aldehyde. cis-3-Chloroallyl aldehyde + H2O <=> cis-3-Chloroacrylic acid + 2 H+ (R05238, EC 1.2.1.3). Catalysed by aldehyde dehydrogenase (NAD+): BZ166_02825, BZ166_05475.
* Chloroacetic acid <=> Chloroacetaldehyde. Chloroacetaldehyde + NAD+ + H2O <=> Chloroacetic acid + NADH + H+ (R05286, EC 1.2.1.3). Catalysed by aldehyde dehydrogenase (NAD+): BZ166_02825, BZ166_05475.
* Chloroacetic acid <=> Glycolate. Chloroacetic acid + H2O <=> Glycolate + Hydrochloric acid (R05287, EC 3.8.1.2). Catalysed by 2-haloacid dehalogenase: BZ166_06410.
* (R)-Lipoate <=> Lipoyl-AMP. ATP + (R)-Lipoate <=> Diphosphate + Lipoyl-AMP (R07770, EC 6.3.1.20). Catalysed by lipoate---protein ligase: BZ166_00710, BZ166_05505.
* (R)-Lipoate <=> Enzyme N6-(lipoyl)lysine. ATP + (R)-Lipoate + [Lipoyl-carrier protein]-L-lysine <=> Protein N6-(lipoyl)lysine + AMP + Diphosphate (R11143, EC 6.3.1.20). Catalysed by lipoate---protein ligase: BZ166_00710, BZ166_05505.
* Acyl-[acyl-carrier protein] <=> Acyl phosphate. Acyl-[acyl-carrier protein] + Orthophosphate <=> Acyl phosphate + Acyl-carrier protein (R12240, EC 2.3.1.274). Catalysed by phosphate acyltransferase: BZ166_12180.
* (R)-Lipoate <=> Lipoylprotein. ATP + (R)-Lipoate + Glycine cleavage system H <=> Lipoylprotein + AMP + Diphosphate (R12433, EC 6.3.1.20). Catalysed by lipoate---protein ligase: BZ166_00710, BZ166_05505.
* Dihydrolipoate <=> Dihydrolipoyl-AMP. ATP + Dihydrolipoate <=> Dihydrolipoyl-AMP + Diphosphate (R12434). Catalysed by lipoate---protein ligase: BZ166_00710, BZ166_05505.

## Other genes on the map
* BZ166_08360: F0F1 ATP synthase subunit A [K02108]

## Modules complete in this genome
* Formaldehyde assimilation, ribulose monophosphate pathway (M00345)
* Histidine degradation, histidine => N-formiminoglutamate => glutamate (M00045)
* Citrate cycle, first carbon oxidation, oxaloacetate => 2-oxoglutarate (M00010)
* Glycolysis, core module involving three-carbon compounds (M00002)
* Gluconeogenesis, oxaloacetate => fructose-6P (M00003)
* Glycolysis (Embden-Meyerhof pathway), glucose => pyruvate (M00001)
* Galactose degradation, Leloir pathway, galactose => alpha-D-glucose-1P (M00632)
* UDP-Gal biosynthesis, Gal => UDP-Gal (M00554)
* F-type ATPase, prokaryotes and chloroplasts (M00157)
* Phosphate acetyltransferase-acetate kinase pathway, acetyl-CoA => acetate (M00579)
* Pentose phosphate pathway, archaea, fructose-6P => ribose-5P (M00580)
* Staphyloferrin A biosynthesis, L-ornithine => staphyloferrin A (M00876)
* PreQ1 biosynthesis, GTP => 7-Aminomethyl-7-deazaguanine (M00988)

## Related pathways
* Glycolysis / Gluconeogenesis; Citrate cycle (TCA cycle); Pentose phosphate pathway; Pentose and glucuronate interconversions; Fructose and mannose metabolism; Galactose metabolism; Ascorbate and aldarate metabolism; Fatty acid biosynthesis; Fatty acid degradation; Steroid biosynthesis; Ubiquinone and other terpenoid-quinone biosynthesis; Oxidative phosphorylation; Arginine biosynthesis; Purine metabolism; Pyrimidine metabolism; Alanine, aspartate and glutamate metabolism; Glycine, serine and threonine metabolism; Monobactam biosynthesis; Cysteine and methionine metabolism; Valine, leucine and isoleucine degradation; Valine, leucine and isoleucine biosynthesis; Lysine biosynthesis; Lysine degradation; Arginine and proline metabolism; Histidine metabolism; Chlorocyclohexane and chlorobenzene degradation; Benzoate degradation; Tryptophan metabolism; Phenylalanine, tyrosine and tryptophan biosynthesis; Novobiocin biosynthesis; beta-Alanine metabolism; Taurine and hypotaurine metabolism; Selenocompound metabolism; Cyanoamino acid metabolism; D-Amino acid metabolism; Glutathione metabolism; Starch and sucrose metabolism; Other glycan degradation; Amino sugar and nucleotide sugar metabolism; Streptomycin biosynthesis; O-Antigen nucleotide sugar biosynthesis; O-Antigen repeat unit biosynthesis; Exopolysaccharide biosynthesis; Peptidoglycan biosynthesis; Teichoic acid biosynthesis; Glycerolipid metabolism; Inositol phosphate metabolism; Glycerophospholipid metabolism; Pyruvate metabolism; Xylene degradation; Chloroalkane and chloroalkene degradation; Glyoxylate and dicarboxylate metabolism; Propanoate metabolism; Butanoate metabolism; C5-Branched dibasic acid metabolism; One carbon pool by folate; Methane metabolism; Carbon fixation by Calvin cycle; Other carbon fixation pathways; Thiamine metabolism; Riboflavin metabolism; Vitamin B6 metabolism; Nicotinate and nicotinamide metabolism; Pantothenate and CoA biosynthesis; Biotin metabolism; Lipoic acid metabolism; Folate biosynthesis; Porphyrin metabolism; Terpenoid backbone biosynthesis; Sesquiterpenoid and triterpenoid biosynthesis; Nitrogen metabolism; Sulfur metabolism; Biosynthesis of various other secondary metabolites; Biosynthesis of various plant secondary metabolites
